A KEGG organism pathway
Organism: Sphingobium sp. JS3065 (Prokaryotes > Bacteria > Alphaproteobacteria > Sphingobium)
Derived from the reference map by orthology, which does not show that the pathway is active here.
Only part of this genome's gene assignments is listed here.

Genes:
* ffs (NUH86_06900): signal recognition particle 4.5S RNA [K01983]
* secA (NUH86_06050): preprotein translocase subunit SecA [K03070; EC 7.4.2.8]
* secB (NUH86_00035): preprotein translocase subunit SecB [K03071]
* secE (NUH86_19835): preprotein translocase subunit SecE [K03073]
* secF (NUH86_12540): preprotein translocase subunit SecF [K03074]
* secG (NUH86_02705): preprotein translocase subunit SecG [K03075]
* secY (NUH86_12380): preprotein translocase subunit SecY [K03076]
* lepB (NUH86_05850): signal peptidase I [K03100; EC 3.4.21.89]
* lepB (NUH86_15150): signal peptidase I [K03100; EC 3.4.21.89]
* lspA (NUH86_03420): signal peptidase II [K03101; EC 3.4.23.36]
* lspA (NUH86_08200): signal peptidase II [K03101; EC 3.4.23.36]
* ffh (NUH86_12050): signal recognition particle subunit SRP54 [K03106; EC 3.6.5.4]
* ftsY (NUH86_12075): fused signal recognition particle receptor [K03110]
* tatB (NUH86_10470): sec-independent protein translocase protein TatB [K03117]
* tatC (NUH86_10465): sec-independent protein translocase protein TatC [K03118]
* yajC (NUH86_12550): preprotein translocase subunit YajC [K03210]
* yidC (NUH86_17450): YidC/Oxa1 family membrane protein insertase [K03217]

This pathway is Protein export - Sphingobium sp. JS3065.
KEGG pathway spjs03060
Class: Genetic Information Processing > Folding, sorting and degradation
